Pantothenate and CoA biosynthesis in Mycoplasma putrefaciens (strain ATCC 15718 / NCTC 10155 / C30 KS-1 / KS-1)
Subsystem of Path2Models BMID000000141299, a genome-scale metabolic model of Mycoplasma putrefaciens (strain ATCC 15718 / NCTC 10155 / C30 KS-1 / KS-1). It holds 8 reactions and 6 genes.
The model assigns no subsystems; reactions are grouped by the KEGG pathway of their KEGG reaction, so a group may be only a fragment of its pathway. Arrows are two-way because the pipeline did not curate directions.

1. ATP:dephospho-CoA 3'-phosphotransferase (MNXR1772_i), EC 2.7.1.24
   H(+) + CoA + ADP <-> ATP + 3'-dephospho-CoA(2-)  (intracellular)
   Genes: MPUT_0440 or MetaCyc_GJUK_440_MONOMER
   KEGG R00130

2. ATP:pantetheine-4'-phosphate adenylyltransferase (MNXR4514_i), EC 2.7.7.3
   H(+) + ATP + D-pantetheine 4'-phosphate <-> diphosphate(3-) + 3'-dephospho-CoA(2-)  (intracellular)
   Genes: MPUT_0548 or MetaCyc_GJUK_548_MONOMER
   KEGG R03035

3. Dephospho-CoA nucleotidohydrolase (MNXR1773_i), EC 3.6.1.9
   H2O + 3'-dephospho-CoA(2-) <-> 2 H(+) + AMP + D-pantetheine 4'-phosphate  (intracellular)
   Genes: MPUT_0548
   KEGG R03036

4. N-[(R)-4'-Phosphopantothenoyl]-L-cysteine carboxy-lyase (MNXR4382_i), EC 4.1.1.36
   H(+) + N-[(R)-4-phosphonatopantothenoyl]-L-cysteinate <-> CO(2) + D-pantetheine 4'-phosphate  (intracellular)
   KEGG R03269

5. [Acyl-carrier-protein] 4'-pantetheine-phosphohydrolase (MNXR35616_i), EC 3.1.4.14
   H2O + holo-[acyl-carrier protein] <-> apo-[acyl-carrier protein] + D-pantetheine 4'-phosphate  (intracellular)
   KEGG R01623

6. CoA:apo-[acyl-carrier-protein] pantetheinephosphotransferase (MNXR35618_i), EC 2.7.8.-, 2.7.8.7
   CoA + apo-[acyl-carrier protein] <-> adenosine 3',5'-bisphosphate + holo-[acyl-carrier protein]  (intracellular)
   Genes: MPUT_0489 or MetaCyc_GJUK_489_MONOMER
   KEGG R01625

7. (R)-4'-Phosphopantothenate:L-cysteine ligase (MNXR4400_i), EC 6.3.2.5
   (R)-4'-phosphopantothenate + L-cysteine zwitterion + CTP(3-) <-> H(+) + diphosphate(3-) + CMP + N-[(R)-4-phosphonatopantothenoyl]-L-cysteinate  (intracellular)
   KEGG R04231

8. L-Valine:2-oxoglutarate aminotransferase (MNXR32586_i), EC 2.6.1.42, 2.6.1.6
   3-methyl-2-oxobutanoate + L-glutamate <-> L-valine zwitterion + 2-oxoglutarate  (intracellular)
   KEGG R01214

Genes: MPUT_0440, MetaCyc_GJUK_440_MONOMER, MPUT_0489, MetaCyc_GJUK_489_MONOMER, MPUT_0548, MetaCyc_GJUK_548_MONOMER